Pathway: Biosynthesis of secondary metabolites - Onychostruthus taczanowskii (white-rumped snowfinch) (part 2 of 2)
KEGG pathway otc01110
Organism: Onychostruthus taczanowskii (white-rumped snowfinch) (Eukaryotes > Animals > Birds > Passeriformes)
Genes are placed on KEGG's reference pathway by orthology. The organism may not use every step.

## Further reactions
* 1,2-Diacyl-sn-glycerol <=> Phosphatidate. Phosphatidate + H2O <=> 1,2-Diacyl-sn-glycerol + Orthophosphate (R02239, EC 3.1.3.4). Catalysed by phospholipid phosphatase: PLPP2 (121342337), PLPP3 (121345010), PLPP1 (121346607); phosphatidate phosphatase LPIN: LPIN2 (121333204), LPIN3 (121343750), LPIN1 (121345235); diacylglycerol diphosphate phosphatase / phosphatidate phosphatase: PLPP4 (121341861), PLPP5 (121346797).
* Phosphatidylserine <=> Phosphatidylethanolamine. Phosphatidylserine <=> Phosphatidylethanolamine + CO2 (R02055, EC 4.1.1.65). Catalysed by phosphatidylserine decarboxylase: PISD (121344527).
* Phosphatidylethanolamine <=> Phosphatidate. Phosphatidylethanolamine + H2O <=> Ethanolamine + Phosphatidate (R02051, EC 3.1.4.4). Catalysed by phospholipase D1/2: PLD1 (121336531); phospholipase D3/4: PLD4 (121331881).
* Phosphatidate <=> CDP-diacylglycerol. CTP + Phosphatidate <=> Diphosphate + CDP-diacylglycerol (R01799, EC 2.7.7.41). Catalysed by phosphatidate cytidylyltransferase: CDS2 (121336274), CDS1 (121339910).
* Phosphatidylcholine <=> Phosphatidate. Phosphatidylcholine + H2O <=> Phosphatidate + Choline (R01310, EC 3.1.4.4). Catalysed by phospholipase D1/2: PLD1; phospholipase D3/4: PLD4.
* Phosphatidate <=> 1-Acyl-sn-glycerol 3-phosphate. Phosphatidate + CoA <=> 1-Acyl-sn-glycerol 3-phosphate + Acyl-CoA (R02241, EC 2.3.1.51). Catalysed by lysophosphatidate acyltransferase: AGPAT1 (121333022), AGPAT2 (121336877), 121346889; lysocardiolipin and lysophospholipid acyltransferase: LCLAT1 (121346376); lysophospholipid acyltransferase 1/2: MBOAT2 (121345181), MBOAT1 (121347815); lysophosphatidic acid acyltransferase / lysophosphatidylinositol acyltransferase: AGPAT3 (121333573), AGPAT4 (121335904); lysophosphatidiate acyltransferase: AGPAT5 (121344573).
* 1,2-Diacyl-sn-glycerol <=> Phosphatidate. ATP + 1,2-Diacyl-sn-glycerol <=> ADP + Phosphatidate (R02240, EC 2.7.1.107). Catalysed by diacylglycerol kinase (ATP): DGKQ (121332681), DGKI (121332791), DGKH (121337278), DGKZ (121338091), DGKE (121338282), DGKD (121341186), 121342176, DGKB (121343280), DGKK (121346417).
* Links Triacylglycerol and 1,2-Diacyl-sn-glycerol. Triacylglycerol + CoA <=> 1,2-Diacyl-sn-glycerol + Acyl-CoA (R02251, EC 2.3.1.20). Catalysed by diacylglycerol O-acyltransferase 2: 121331883, DGAT2 (121345447).
* Phosphatidylcholine <=> (9Z,12Z,15Z)-Octadecatrienoic acid. Phosphatidylcholine + H2O <=> 1-Acyl-sn-glycero-3-phosphocholine + (9Z,12Z,15Z)-Octadecatrienoic acid (R07859, EC 3.1.1.4). Catalysed by secretory phospholipase A2: PLA2G10 (121334340), PLA2G12B (121336100), 121339293, 121343993, 121343994, 121343995, PLA2G1B (121344368), PLA2G3 (121344433), PROCA1 (121345815), PLA2G12A (121348419); phospholipase B1, membrane-associated: PLB1 (121340660); cytosolic phospholipase A2: 121332891, 121333210, 121333319, 121333326, PLA2G4F (121334606), 121335230, 121335248, PLA2G4A (121344622); calcium-independent phospholipase A2: PLA2G6 (121342342).
* Phosphatidylethanolamine <=> 1,2-Diacyl-sn-glycerol. Phosphatidylethanolamine + H2O <=> 1,2-Diacyl-sn-glycerol + Ethanolamine phosphate (R02052, EC 3.1.4.62). Catalysed by sphingomyelin synthase / ceramide phosphoethanolamine synthase / phosphatidylethanolamine phospholipase C: SGMS1 (121336092), SGMS2 (121348414); ceramide phosphoethanolamine synthase / phosphatidylethanolamine phospholipase C: SAMD8 (121336069).
* Phosphatidylethanolamine <=> Phosphatidyl-N-methylethanolamine. S-Adenosyl-L-methionine + Phosphatidylethanolamine <=> S-Adenosyl-L-homocysteine + Phosphatidyl-N-methylethanolamine (R02056, EC 2.1.1.17). Catalysed by phosphatidylethanolamine/phosphatidyl-N-methylethanolamine N-methyltransferase: PEMT (121334635).
* Phosphatidyl-N-methylethanolamine <=> Phosphatidyl-N-dimethylethanolamine. S-Adenosyl-L-methionine + Phosphatidyl-N-methylethanolamine <=> S-Adenosyl-L-homocysteine + Phosphatidyl-N-dimethylethanolamine (R03424, EC 2.1.1.71). Catalysed by phosphatidylethanolamine/phosphatidyl-N-methylethanolamine N-methyltransferase: PEMT.
* Phosphatidyl-N-dimethylethanolamine <=> Phosphatidylcholine. S-Adenosyl-L-methionine + Phosphatidyl-N-dimethylethanolamine <=> S-Adenosyl-L-homocysteine + Phosphatidylcholine (R01320, EC 2.1.1.71). Catalysed by phosphatidylethanolamine/phosphatidyl-N-methylethanolamine N-methyltransferase: PEMT.
* Phosphatidylethanolamine <=> 1,2-Diacyl-sn-glycerol. CDP-ethanolamine + 1,2-Diacyl-sn-glycerol <=> CMP + Phosphatidylethanolamine (R02057, EC 2.7.8.1). Catalysed by ethanolaminephosphotransferase: SELENOI (121336230), 121340223; choline/ethanolamine phosphotransferase: CEPT1 (121345587).
* Phosphatidylserine <=> Phosphatidylethanolamine. Phosphatidylethanolamine + L-Serine <=> Phosphatidylserine + Ethanolamine (R07376, EC 2.7.8.29). Catalysed by phosphatidylserine synthase 2: PTDSS2 (121334791).
* ADP <=> ATP. ATP + NDP <=> ADP + Nucleoside triphosphate (R00331, EC 2.7.4.6). Catalysed by nucleoside-diphosphate kinase: NME4 (121337077), NME3 (121337111), NME6 (121337183), 121338370, 121338430, NME7 (121339362); adenylate/nucleoside-diphosphate kinase: AK9 (121341396).
* L-Ornithine <=> L-Glutamate 5-semialdehyde. L-Ornithine + 2-Oxoglutarate <=> L-Glutamate 5-semialdehyde + L-Glutamate (R00667, EC 2.6.1.13). Catalysed by ornithine--oxo-acid transaminase: OAT (121341835).
* L-Glutamate 5-semialdehyde <=> L-Glutamyl 5-phosphate. L-Glutamate 5-semialdehyde + Orthophosphate + NADP+ <=> L-Glutamyl 5-phosphate + NADPH + H+ (R03313, EC 1.2.1.41). Catalysed by delta-1-pyrroline-5-carboxylate synthetase: ALDH18A1.
* L-Ornithine <=> Putrescine. L-Ornithine <=> Putrescine + CO2 (R00670, EC 4.1.1.17). Catalysed by ornithine decarboxylase: ODC1 (121344395).
* N-Methylputrescine <=> 1-Methylpyrrolinium. N-Methylputrescine + Oxygen + H+ <=> 1-Methylpyrrolinium + Hydrogen peroxide + Ammonia (R04027, EC 1.4.3.21). Catalysed by primary-amine oxidase: 121347553, 121347608.
* S-Adenosylmethioninamine + Putrescine <=> Spermidine. S-Adenosylmethioninamine + Putrescine <=> 5'-Methylthioadenosine + Spermidine (R01920, EC 2.5.1.16). Catalysed by spermidine synthase: SRM (121343923).
* sn-Glycerol 3-phosphate <=> Glycerone phosphate. sn-Glycerol 3-phosphate + NAD+ <=> Glycerone phosphate + NADH + H+ (R00842, EC 1.1.1.8). Catalysed by glycerol-3-phosphate dehydrogenase (NAD+): GPD1 (121333718), 121337424, GPD1L (121337618).
* sn-Glycerol 3-phosphate <=> Glycerone phosphate. sn-Glycerol 3-phosphate + FAD <=> Glycerone phosphate + FADH2 (R00848, EC 1.1.5.3). Catalysed by glycerol-3-phosphate dehydrogenase: GPD2 (121338077).
* sn-Glycerol 3-phosphate <=> 1-Acyl-sn-glycerol 3-phosphate. sn-Glycerol 3-phosphate + Acyl-CoA <=> 1-Acyl-sn-glycerol 3-phosphate + CoA (R00851, EC 2.3.1.15). Catalysed by glycerol-3-phosphate O-acyltransferase 1/2: GPAM (121341697), GPAT2 (121346716); glycerol-3-phosphate O-acyltransferase 3/4: 121339934, 121339937, GPAT4 (121346827).
* D-Ribulose 5-phosphate <=> D-Xylulose 5-phosphate (R01529, EC 5.1.3.1). Catalysed by ribulose-phosphate 3-epimerase: RPE (121339682).
* 4-Hydroxy-3-polyprenylbenzoate <=> 3,4-Dihydroxy-5-polyprenylbenzoate. 4-Hydroxy-3-polyprenylbenzoate + 2 Reduced [2Fe-2S] ferredoxin + Oxygen + 2 H+ <=> 3,4-Dihydroxy-5-polyprenylbenzoate + 2 Oxidized [2Fe-2S] ferredoxin + H2O (R08770, EC 1.14.15.45). Catalysed by 4-hydroxy-3-polyprenylbenzoate 5-hydroxylase / 2-methoxy-6-polyprenylphenol 4-hydroxylase: COQ6 (121331856).
* 3,4-Dihydroxy-5-polyprenylbenzoate <=> 3-Methoxy-4-hydroxy-5-polyprenylbenzoate. 3,4-Dihydroxy-5-polyprenylbenzoate + S-Adenosyl-L-methionine <=> 3-Methoxy-4-hydroxy-5-polyprenylbenzoate + S-Adenosyl-L-homocysteine (R08771, EC 2.1.1.114). Catalysed by polyprenyldihydroxybenzoate methyltransferase / 3-demethylubiquinol 3-O-methyltransferase: COQ3 (121341436).
* 3-Methoxy-4-hydroxy-5-polyprenylbenzoate <=> 2-Polyprenyl-6-methoxyphenol. 3-Methoxy-4-hydroxy-5-polyprenylbenzoate <=> 2-Polyprenyl-6-methoxyphenol + CO2 (R08772, EC 4.1.1.130). Catalysed by 4-hydroxy-3-methoxy-5-polyprenylbenzoate decarboxylase: COQ4 (121336992).
* 2-Polyprenyl-6-methoxyphenol <=> 2-Polyprenyl-6-methoxy-1,4-benzoquinone. 2-Polyprenyl-6-methoxyphenol + Oxygen <=> 2-Polyprenyl-6-methoxy-1,4-benzoquinone + H2O (R08773, EC 1.14.13.-). Catalysed by 4-hydroxy-3-polyprenylbenzoate 5-hydroxylase / 2-methoxy-6-polyprenylphenol 4-hydroxylase: COQ6.
* 2-Polyprenyl-6-methoxy-1,4-benzoquinone <=> 2-Polyprenyl-3-methyl-6-methoxy-1,4-benzoquinone. 2-Polyprenyl-6-methoxy-1,4-benzoquinone + S-Adenosyl-L-methionine <=> 2-Polyprenyl-3-methyl-6-methoxy-1,4-benzoquinone + S-Adenosyl-L-homocysteine (R08774). Catalysed by 2-methoxy-6-polyprenyl-1,4-benzoquinol methylase: COQ5.
* 2-Polyprenyl-3-methyl-6-methoxy-1,4-benzoquinone <=> 2-Polyprenyl-3-methyl-5-hydroxy-6-methoxy-1,4-benzoquinone. 2-Polyprenyl-3-methyl-6-methoxy-1,4-benzoquinone + Reduced acceptor + Oxygen <=> 2-Polyprenyl-3-methyl-5-hydroxy-6-methoxy-1,4-benzoquinone + Acceptor + H2O (R08775, EC 1.14.13.-). Catalysed by 3-demethoxyubiquinol 3-hydroxylase: COQ7.
* 2-Polyprenyl-3-methyl-5-hydroxy-6-methoxy-1,4-benzoquinone <=> Ubiquinone. 2-Polyprenyl-3-methyl-5-hydroxy-6-methoxy-1,4-benzoquinone + S-Adenosyl-L-methionine <=> Ubiquinone + S-Adenosyl-L-homocysteine (R08781, EC 2.1.1.64). Catalysed by polyprenyldihydroxybenzoate methyltransferase / 3-demethylubiquinol 3-O-methyltransferase: COQ3.
* 2-Polyprenyl-3-methyl-6-methoxy-1,4-benzoquinone <=> 2-Polyprenyl-3-methyl-5-hydroxy-6-methoxy-1,4-benzoquinone. 2-Polyprenyl-3-methyl-6-methoxy-1,4-benzoquinone + NADH + Oxygen <=> 2-Polyprenyl-3-methyl-5-hydroxy-6-methoxy-1,4-benzoquinone + NAD+ + H2O (R13408, EC 1.14.13.253). Catalysed by 3-demethoxyubiquinone 3-hydroxylase (NADH): COQ7.
* D-Fructose 6-phosphate <=> D-Fructose 1,6-bisphosphate. ATP + D-Fructose 6-phosphate <=> ADP + D-Fructose 1,6-bisphosphate (R00756, EC 2.7.1.11). Catalysed by 6-phosphofructokinase 1: PFKM (121335573), PFKP (121338203), PFKL (121342166).
* D-Fructose 1,6-bisphosphate <=> Glycerone phosphate + D-Glyceraldehyde 3-phosphate (R01068, EC 4.1.2.13). Catalysed by fructose-bisphosphate aldolase, class I: 121335945, 121342054, ALDOC (121345811).
* D-Glyceraldehyde 3-phosphate <=> Glycerone phosphate (R01015, EC 5.3.1.1). Catalysed by triosephosphate isomerase (TIM): TPI1 (121339212).
* D-Glyceraldehyde 3-phosphate <=> 3-Phospho-D-glyceroyl phosphate. D-Glyceraldehyde 3-phosphate + Orthophosphate + NAD+ <=> 3-Phospho-D-glyceroyl phosphate + NADH + H+ (R01061, EC 1.2.1.12). Catalysed by glyceraldehyde 3-phosphate dehydrogenase (phosphorylating): GAPDH (121339233).
* D-Glyceraldehyde 3-phosphate + D-Fructose 6-phosphate <=> D-Erythrose 4-phosphate + D-Xylulose 5-phosphate. D-Fructose 6-phosphate + D-Glyceraldehyde 3-phosphate <=> D-Erythrose 4-phosphate + D-Xylulose 5-phosphate (R01067, EC 2.2.1.1). Catalysed by transketolase: TKT (121347286).
* D-Glyceraldehyde 3-phosphate + Sedoheptulose 7-phosphate <=> D-Xylulose 5-phosphate + D-Ribose 5-phosphate. Sedoheptulose 7-phosphate + D-Glyceraldehyde 3-phosphate <=> D-Ribose 5-phosphate + D-Xylulose 5-phosphate (R01641, EC 2.2.1.1). Catalysed by transketolase: TKT.
* D-Ribose 5-phosphate <=> 5-Phospho-alpha-D-ribose 1-diphosphate. ATP + D-Ribose 5-phosphate <=> AMP + 5-Phospho-alpha-D-ribose 1-diphosphate (R01049, EC 2.7.6.1). Catalysed by ribose-phosphate pyrophosphokinase: PRPS1 (121331679), PRPS2 (121342220).
* D-Ribose 5-phosphate <=> D-Ribulose 5-phosphate (R01056, EC 5.3.1.6). Catalysed by ribose 5-phosphate isomerase A: RPIA (121335065).
* D-Glyceraldehyde 3-phosphate + Sedoheptulose 7-phosphate <=> D-Erythrose 4-phosphate + D-Fructose 6-phosphate. Sedoheptulose 7-phosphate + D-Glyceraldehyde 3-phosphate <=> D-Erythrose 4-phosphate + D-Fructose 6-phosphate (R08575, EC 2.2.1.2). Catalysed by transaldolase: TALDO1 (121336799).
* D-Fructose 6-phosphate <=> D-Fructose 1,6-bisphosphate. D-Fructose 1,6-bisphosphate + H2O <=> D-Fructose 6-phosphate + Orthophosphate (R00762, EC 3.1.3.11). Catalysed by fructose-1,6-bisphosphatase I: 121333278, 121333284.
* L-2-Aminoadipate <=> 2-Oxoadipate. L-2-Aminoadipate + 2-Oxoglutarate <=> 2-Oxoadipate + L-Glutamate (R01939, EC 2.6.1.39). Catalysed by kynurenine/2-aminoadipate aminotransferase: AADAT (121348448).
* 2-Oxoadipate <=> Glutaryl-CoA. 2-Oxoadipate + CoA + NAD+ <=> Glutaryl-CoA + CO2 + NADH + H+ (R01933, EC 1.2.1.-). Catalysed by dihydrolipoyl dehydrogenase: DLD; 2-oxoglutarate dehydrogenase E2 component (dihydrolipoamide succinyltransferase): DLST; 2-oxoadipate dehydrogenase E1 component: DHTKD1 (121340575).
* L-2-Aminoadipate 6-semialdehyde <=> N6-(L-1,3-Dicarboxypropyl)-L-lysine. N6-(L-1,3-Dicarboxypropyl)-L-lysine + NAD+ + H2O <=> L-Glutamate + L-2-Aminoadipate 6-semialdehyde + NADH + H+ (R02313, EC 1.5.1.9). Catalysed by alpha-aminoadipic semialdehyde synthase: AASS (121336320).
* N6-(L-1,3-Dicarboxypropyl)-L-lysine <=> L-Lysine. N6-(L-1,3-Dicarboxypropyl)-L-lysine + NADP+ + H2O <=> L-Lysine + 2-Oxoglutarate + NADPH + H+ (R00716, EC 1.5.1.8). Catalysed by alpha-aminoadipic semialdehyde synthase: AASS.
* L-2-Aminoadipate <=> L-2-Aminoadipate 6-semialdehyde. L-2-Aminoadipate 6-semialdehyde + NAD+ + H2O <=> L-2-Aminoadipate + NADH + H+ (R03102, EC 1.2.1.31). Catalysed by aldehyde dehydrogenase family 7 member A1: ALDH7A1.
* L-2-Aminoadipate <=> L-2-Aminoadipate 6-semialdehyde. L-2-Aminoadipate 6-semialdehyde + NADP+ + H2O <=> L-2-Aminoadipate + NADPH + H+ (R03103, EC 1.2.1.31). Catalysed by aldehyde dehydrogenase family 7 member A1: ALDH7A1.
* Cephalosporin C <=> (7R)-7-(5-Carboxy-5-oxopentanoyl)aminocephalosporinate. Cephalosporin C + H2O + Oxygen <=> (7R)-7-(5-Carboxy-5-oxopentanoyl)aminocephalosporinate + Ammonia + Hydrogen peroxide (R07400, EC 1.4.3.3). Catalysed by D-amino-acid oxidase: DAO (121338959).
* S-Adenosyl-L-methionine <=> S-Adenosylmethioninamine. S-Adenosyl-L-methionine + H+ <=> S-Adenosylmethioninamine + CO2 (R00178, EC 4.1.1.50). Catalysed by S-adenosylmethionine decarboxylase: AMD1 (121341381).
* L-Arginine <=> Urea + L-Ornithine. L-Arginine + H2O <=> L-Ornithine + Urea (R00551, EC 3.5.3.1). Catalysed by arginase: ARG2 (121333292).
* L-Arginine <=> L-Citrulline. 2 L-Arginine + 4 Oxygen + 3 NADPH + 3 H+ <=> 2 Nitric oxide + 2 L-Citrulline + 3 NADP+ + 4 H2O (R00557, EC 1.14.13.39). Catalysed by nitric-oxide synthase, brain: NOS1 (121344475); nitric-oxide synthase, inducible: NOS2 (121347051); nitric-oxide synthase, endothelial: NOS3 (121334878).
* L-Arginine <=> Agmatine. L-Arginine <=> Agmatine + CO2 (R00566, EC 4.1.1.19). Catalysed by arginine decarboxylase: AZIN2 (121342816).
* Propanoyl-CoA <=> (S)-Methylmalonyl-CoA. ATP + Propanoyl-CoA + HCO3- <=> ADP + Orthophosphate + (S)-Methylmalonyl-CoA (R01859, EC 6.4.1.3). Catalysed by propionyl-CoA carboxylase alpha subunit: PCCA (121345973); propionyl-CoA carboxylase beta subunit: PCCB (121342178).
* Isocitrate <=> 2-Oxoglutarate. Isocitrate + NAD+ <=> 2-Oxoglutarate + CO2 + NADH + H+ (R00709, EC 1.1.1.41). Catalysed by isocitrate dehydrogenase (NAD+): IDH3B (121335184), 121340611, IDH3A (121348331).
* Isocitrate <=> Oxalosuccinate. Isocitrate + NADP+ <=> Oxalosuccinate + NADPH + H+ (R01899, EC 1.1.1.42). Catalysed by isocitrate dehydrogenase: IDH1 (121335412), IDH2 (121343681).
* Oxalosuccinate <=> 2-Oxoglutarate. Oxalosuccinate <=> 2-Oxoglutarate + CO2 (R00268, EC 1.1.1.42). Catalysed by isocitrate dehydrogenase: IDH1, IDH2.
* (S)-Malate <=> Fumarate. (S)-Malate <=> Fumarate + H2O (R01082, EC 4.2.1.2). Catalysed by fumarate hydratase, class II: FH (121337810).
* D-Glucose 1-phosphate <=> alpha-D-Glucose 6-phosphate (R00959, EC 5.4.2.2). Catalysed by phosphoglucomutase / phosphopentomutase: PGM2 (121335217).
* alpha-D-Glucose 6-phosphate <=> beta-D-Glucose 6-phosphate (R02739, EC 5.3.1.9). Catalysed by glucose-6-phosphate isomerase: GPI (121331641).
* beta-D-Glucose 6-phosphate <=> D-Glucono-1,5-lactone 6-phosphate. beta-D-Glucose 6-phosphate + NADP+ <=> D-Glucono-1,5-lactone 6-phosphate + NADPH + H+ (R02736, EC 1.1.1.363, 1.1.1.49). Catalysed by glucose-6-phosphate 1-dehydrogenase: G6PD (121337220); hexose-6-phosphate dehydrogenase: H6PD (121344088).
* D-Glucono-1,5-lactone 6-phosphate <=> 6-Phospho-D-gluconate. D-Glucono-1,5-lactone 6-phosphate + H2O <=> 6-Phospho-D-gluconate (R02035, EC 3.1.1.31). Catalysed by hexose-6-phosphate dehydrogenase: H6PD.
* 6-Phospho-D-gluconate <=> D-Ribulose 5-phosphate. 6-Phospho-D-gluconate + NADP+ <=> D-Ribulose 5-phosphate + CO2 + NADPH + H+ (R01528, EC 1.1.1.44). Catalysed by 6-phosphogluconate dehydrogenase: PGD (121343983).
* 6-Phospho-D-gluconate <=> D-Ribulose 5-phosphate. 6-Phospho-D-gluconate + NAD+ <=> D-Ribulose 5-phosphate + CO2 + NADH + H+ (R10221, EC 1.1.1.343). Catalysed by 6-phosphogluconate dehydrogenase: PGD.
* beta-D-Glucose 6-phosphate <=> D-Glucono-1,5-lactone 6-phosphate. beta-D-Glucose 6-phosphate + NAD+ <=> D-Glucono-1,5-lactone 6-phosphate + NADH + H+ (R10907, EC 1.1.1.363). Catalysed by glucose-6-phosphate 1-dehydrogenase: G6PD.
* alpha-D-Glucose 6-phosphate <=> beta-D-Fructose 6-phosphate (R02740, EC 5.3.1.9). Catalysed by glucose-6-phosphate isomerase: GPI.
* alpha-D-Glucose 6-phosphate <=> D-Fructose 6-phosphate (R13199, EC 5.3.1.9). Catalysed by glucose-6-phosphate isomerase: GPI.
* D-Glucose 6-phosphate <=> D-Glucose. ATP + D-Glucose <=> ADP + D-Glucose 6-phosphate (R00299, EC 2.7.1.1, 2.7.1.2). Catalysed by hexokinase: HK3 (121332416), 121346662, 121348091, 121348092; glucokinase: GCK (121346673).
* D-Glucono-1,5-lactone <=> D-Gluconic acid. D-Glucono-1,5-lactone + H2O <=> D-Gluconic acid (R01519, EC 3.1.1.17). Catalysed by gluconolactonase: 121345313, 121345314.
* D-Gluconic acid <=> 6-Phospho-D-gluconate. ATP + D-Gluconic acid <=> ADP + 6-Phospho-D-gluconate (R01737, EC 2.7.1.12). Catalysed by gluconokinase: IDNK (121332039).
* D-Glucose 6-phosphate <=> D-Glucose. D-Glucose 6-phosphate + H2O <=> D-Glucose + Orthophosphate (R00303, EC 3.1.3.9). Catalysed by glucose-6-phosphatase: G6PC2 (121335434), G6PC3 (121347527), G6PC1 (121347613).
* D-Glucose 6-phosphate <=> D-Fructose 6-phosphate (R00771, EC 5.3.1.9). Catalysed by glucose-6-phosphate isomerase: GPI.
* D-Glucose 6-phosphate <=> 1D-myo-Inositol 3-phosphate (R07324, EC 5.5.1.4). Catalysed by myo-inositol-1-phosphate synthase: ISYNA1 (121347050).
* 1D-myo-Inositol 3-phosphate <=> myo-Inositol. 1D-myo-Inositol 3-phosphate + H2O <=> myo-Inositol + Orthophosphate (R01187, EC 3.1.3.25). Catalysed by myo-inositol-1(or 4)-monophosphatase: IMPA2 (121333234), IMPA1 (121340166).
* Starch <=> D-Glucose 1-phosphate. Starch + Orthophosphate <=> Amylose + D-Glucose 1-phosphate (R02111, EC 2.4.1.1). Catalysed by glycogen phosphorylase: PYGL (121338872), 121341205, 121346340; glycogen debranching enzyme: AGL (121344967).
* Starch <=> Maltose + Dextrin. Starch <=> Dextrin + Maltose (R02112, EC 3.2.1.1). Catalysed by alpha-amylase: 121344579, 121344615.
* Maltodextrin <=> Maltose. Maltodextrin + H2O <=> Maltose (R11262, EC 3.2.1.1). Catalysed by alpha-amylase: 121344579, 121344615.
* Succinate <=> Succinyl-CoA. GTP + Succinate + CoA <=> GDP + Orthophosphate + Succinyl-CoA (R00432, EC 6.2.1.4). Catalysed by succinyl-CoA synthetase alpha subunit: SUCLG1 (121334984); succinyl-CoA synthetase beta subunit: SUCLA2 (121337345), SUCLG2 (121347393).
* Succinate <=> Succinyl-CoA. ITP + Succinate + CoA <=> IDP + Orthophosphate + Succinyl-CoA (R00727, EC 6.2.1.4). Catalysed by succinyl-CoA synthetase alpha subunit: SUCLG1; succinyl-CoA synthetase beta subunit: SUCLA2, SUCLG2.
* Succinate <=> Fumarate. Quinone + Succinate <=> Hydroquinone + Fumarate (R02164, EC 1.3.5.1). Catalysed by succinate dehydrogenase (ubiquinone) flavoprotein subunit: SDHA (121337832); succinate dehydrogenase (ubiquinone) iron-sulfur subunit: SDHB (121344021); succinate dehydrogenase (ubiquinone) cytochrome b560 subunit: SDHC (121338723); succinate dehydrogenase (ubiquinone) membrane anchor subunit: SDHD (121340882).
* L-Threonine <=> Glycine. L-Threonine <=> Glycine + Acetaldehyde (R00751, EC 4.1.2.48). Catalysed by threonine aldolase: 121338325.
* L-Threonine <=> 2-Oxobutanoate. L-Threonine <=> 2-Oxobutanoate + Ammonia (R00996, EC 4.3.1.19). Catalysed by threonine dehydratase: 121336202; L-serine/L-threonine ammonia-lyase: SDSL.
* Fe-coproporphyrin III <=> Coproporphyrin III. Fe-coproporphyrin III + 2 H+ <=> Coproporphyrin III + Fe2+ (R11329, EC 4.99.1.9). Catalysed by protoporphyrin/coproporphyrin ferrochelatase: FECH.
* Aminofructose 6-phosphate <=> Iminoerythrose 4-phosphate. Aminofructose 6-phosphate + D-Ribose 5-phosphate <=> Iminoerythrose 4-phosphate + Sedoheptulose 7-phosphate (R06590, EC 2.2.1.1). Catalysed by transketolase: TKT.
* Cadaverine <=> 5-Aminopentanal. Cadaverine + H2O + Oxygen <=> 5-Aminopentanal + Ammonia + Hydrogen peroxide (R06740, EC 1.4.3.21). Catalysed by primary-amine oxidase: 121347553, 121347608.
* AMP <=> ADP. ADP + H2O <=> AMP + Orthophosphate (R00122, EC 3.6.1.5). Catalysed by apyrase: ENTPD8, 121336905, 121336971, ENTPD3, ENTPD1.
* AMP <=> ADP. ATP + AMP <=> 2 ADP (R00127, EC 2.7.4.3). Catalysed by adenylate kinase: AK8 (121336851), AK1 (121337068), AK2 (121342817), AK7 (121343082), AK5 (121344943), AK4 (121345208); adenylate kinase: AK6 (121347757); adenylate/nucleoside-diphosphate kinase: AK9.
* AMP <=> IMP. AMP + H2O <=> IMP + Ammonia (R00181, EC 3.5.4.6). Catalysed by AMP deaminase: AMPD3 (121341582), AMPD2 (121345598), AMPD1 (121345652).
* IMP <=> 1-(5'-Phosphoribosyl)-5-formamido-4-imidazolecarboxamide. IMP + H2O <=> 1-(5'-Phosphoribosyl)-5-formamido-4-imidazolecarboxamide (R01127, EC 3.5.4.10). Catalysed by phosphoribosylaminoimidazolecarboxamide formyltransferase / IMP cyclohydrolase: ATIC (121339752).
* IMP <=> Xanthosine 5'-phosphate. IMP + NAD+ + H2O <=> Xanthosine 5'-phosphate + NADH + H+ (R01130, EC 1.1.1.205). Catalysed by IMP dehydrogenase: IMPDH2 (121347285).
* Xanthosine 5'-phosphate <=> Xanthine. Xanthosine 5'-phosphate + Diphosphate <=> Xanthine + 5-Phospho-alpha-D-ribose 1-diphosphate (R02142, EC 2.4.2.8). Catalysed by hypoxanthine phosphoribosyltransferase: HPRT1 (121331837), 121347615.
* Xanthosine 5'-phosphate <=> Xanthosine. Xanthosine 5'-phosphate + H2O <=> Xanthosine + Orthophosphate (R02719, EC 3.1.3.5). Catalysed by 5'-nucleotidase: NT5M (121334457), NT5C (121338303), 121341531, NT5C2 (121341633), NT5C1A (121342765), 121344750, 121346822; 5'-nucleotidase: NT5E (121339998).
* Xanthosine <=> Xanthine. Xanthosine + Orthophosphate <=> Xanthine + alpha-D-Ribose 1-phosphate (R02297, EC 2.4.2.1). Catalysed by purine-nucleoside phosphorylase: PNP (121334003).
* AMP <=> ADP. Nucleoside triphosphate + AMP <=> NDP + ADP (R00333, EC 2.7.4.10). Catalysed by nucleoside-triphosphate--adenylate kinase: AK3 (121332003).
* L-Asparagine <=> L-Aspartate. L-Asparagine + H2O <=> L-Aspartate + Ammonia (R00485, EC 3.5.1.1). Catalysed by L-asparaginase / beta-aspartyl-peptidase: ASRGL1 (121339139).
* Sulfate <=> Adenylyl sulfate. ATP + Sulfate <=> Diphosphate + Adenylyl sulfate (R00529, EC 2.7.7.4). Catalysed by 3'-phosphoadenosine 5'-phosphosulfate synthase: PAPSS1 (121331403), PAPSS2 (121336102).
* L-Asparagine <=> L-Aspartate. ATP + L-Aspartate + L-Glutamine + H2O <=> AMP + Diphosphate + L-Asparagine + L-Glutamate (R00578, EC 6.3.5.4). Catalysed by asparagine synthase (glutamine-hydrolysing): ASNS (121338171).
* N-Acetylornithine <=> L-Ornithine. N-Acetylornithine + H2O <=> Acetate + L-Ornithine (R00669, EC 3.5.1.14). Catalysed by aminoacylase: 121347401.
* (S)-Lactate <=> Pyruvate. (S)-Lactate + NAD+ <=> Pyruvate + NADH + H+ (R00703, EC 1.1.1.27). Catalysed by L-lactate dehydrogenase: LDHB (121332071), 121341510.
* Ethanol <=> Acetaldehyde. Ethanol + NADP+ <=> Acetaldehyde + NADPH + H+ (R00746, EC 1.1.1.2). Catalysed by alcohol dehydrogenase (NADP+): AKR1A1 (121345067).
* Ethanol <=> Acetaldehyde. Ethanol + NAD+ <=> Acetaldehyde + NADH + H+ (R00754, EC 1.1.1.1). Catalysed by S-(hydroxymethyl)glutathione dehydrogenase / alcohol dehydrogenase: 121346571; alcohol dehydrogenase 1/7: 121346557, 121346559, 121346560.
* 5-Phosphoribosylamine <=> 5-Phospho-alpha-D-ribose 1-diphosphate. 5-Phosphoribosylamine + Diphosphate + L-Glutamate <=> L-Glutamine + 5-Phospho-alpha-D-ribose 1-diphosphate + H2O (R01072, EC 2.4.2.14). Catalysed by amidophosphoribosyltransferase: PPAT (121335132).
* L-Leucine <=> 4-Methyl-2-oxopentanoate. L-Leucine + 2-Oxoglutarate <=> 4-Methyl-2-oxopentanoate + L-Glutamate (R01090, EC 2.6.1.42). Catalysed by branched-chain amino acid aminotransferase: BCAT1.
* Butanoyl-CoA <=> Crotonoyl-CoA. Butanoyl-CoA + FAD <=> FADH2 + Crotonoyl-CoA (R01175, EC 1.3.3.6, 1.3.8.1, 1.3.8.7). Catalysed by acyl-CoA oxidase: ACOX3, ACOX1; butyryl-CoA dehydrogenase: ACADS (121344516); acyl-CoA dehydrogenase: ACADM (121332654), 121334888; short-chain 2-methylacyl-CoA dehydrogenase: ACADSB (121341683).
* alpha-D-Glucose <=> beta-D-Glucose (R01602, EC 5.1.3.3). Catalysed by aldose 1-epimerase: GALM (121335775).
* beta-D-Glucose <=> beta-D-Glucose 6-phosphate. ATP + beta-D-Glucose <=> ADP + beta-D-Glucose 6-phosphate (R01600, EC 2.7.1.1, 2.7.1.2). Catalysed by hexokinase: HK3, 121346662, 121348091, 121348092; glucokinase: GCK.
* beta-D-Glucose <=> beta-D-Glucose 6-phosphate. beta-D-Glucose + ADP <=> beta-D-Glucose 6-phosphate + AMP (R09086, EC 2.7.1.147). Catalysed by ADP-dependent glucokinase: ADPGK (121343388).
* alpha-D-Glucose <=> alpha-D-Glucose 6-phosphate. ATP + alpha-D-Glucose <=> ADP + alpha-D-Glucose 6-phosphate (R01786, EC 2.7.1.1, 2.7.1.2). Catalysed by hexokinase: HK3, 121346662, 121348091, 121348092; glucokinase: GCK.
* (S)-3-Hydroxybutanoyl-CoA <=> Acetoacetyl-CoA. (S)-3-Hydroxybutanoyl-CoA + NAD+ <=> Acetoacetyl-CoA + NADH + H+ (R01975, EC 1.1.1.35). Catalysed by 3-hydroxyacyl-CoA dehydrogenase: HADH (121348416); enoyl-CoA hydratase / 3-hydroxyacyl-CoA dehydrogenase / 3,2-trans-enoyl-CoA isomerase: EHHADH (121342163).
* 2-Hexaprenyl-3-methyl-5-hydroxy-6-methoxy-1,4-benzoquinone <=> Ubiquinone-6. 2-Hexaprenyl-3-methyl-5-hydroxy-6-methoxy-1,4-benzoquinone + S-Adenosyl-L-methionine <=> Ubiquinone-6 + S-Adenosyl-L-homocysteine (R02175, EC 2.1.1.64). Catalysed by polyprenyldihydroxybenzoate methyltransferase / 3-demethylubiquinol 3-O-methyltransferase: COQ3.
* Bilirubin <=> Bilirubin beta-diglucuronide. 2 UDP-glucuronate + Bilirubin <=> 2 UDP + Bilirubin beta-diglucuronide (R02389, EC 2.4.1.17). Catalysed by glucuronosyltransferase: 121333677, 121333681, 121333682, 121333683, 121333684, 121333685, 121333686, 121333687, 121333688, 121342958, 121342959, 121348458.
* Bilirubin beta-diglucuronide <=> D-Urobilinogen. Bilirubin beta-diglucuronide + 2 H2O + 3 Reduced acceptor <=> D-Urobilinogen + 2 D-Glucuronate + 3 Acceptor (R04979, EC 3.2.1.31). Catalysed by beta-glucuronidase: GUSB (121345748).
* Bilirubin <=> Biliverdin. Bilirubin + NAD+ <=> Biliverdin + NADH + H+ (R02391, EC 1.3.1.24). Catalysed by biliverdin reductase: BLVRA (121346985).
* Bilirubin <=> Biliverdin. Bilirubin + NADP+ <=> Biliverdin + NADPH + H+ (R02393, EC 1.3.1.24). Catalysed by biliverdin reductase: BLVRA.
* Prunasin <=> Mandelonitrile. Prunasin + H2O <=> Mandelonitrile + D-Glucose (R02558, EC 3.2.1.21). Catalysed by beta-glucosidase: 121342812.
* Long-chain acyl-CoA <=> Long-chain fatty acid. Long-chain acyl-CoA + H2O <=> Long-chain fatty acid + CoA (R09450, EC 3.1.2.2). Catalysed by acyl-coenzyme A thioesterase 1/2/4: 121332976, 121333221, 121333564; acyl-coenzyme A thioesterase THEM4: 121338556; acyl-coenzyme A thioesterase 7: ACOT7 (121344084).
* Long-chain acyl-CoA <=> Long-chain alcohol. Long-chain acyl-CoA + 2 NADPH + 2 H+ <=> Long-chain alcohol + 2 NADP+ + CoA (R10104, EC 1.2.1.84). Catalysed by alcohol-forming fatty acyl-CoA reductase: FAR1 (121345920), 121347878.
* Prunasin <=> Amygdalin. Prunasin + D-Glucose <=> Amygdalin + H2O (R02985, EC 3.2.1.21). Catalysed by beta-glucosidase: 121342812.
* (S)-3-Hydroxybutanoyl-CoA <=> Crotonoyl-CoA. (S)-3-Hydroxybutanoyl-CoA <=> Crotonoyl-CoA + H2O (R03026, EC 4.2.1.17). Catalysed by enoyl-CoA hydratase: ECHS1 (121336180); enoyl-CoA hydratase / 3-hydroxyacyl-CoA dehydrogenase / 3,2-trans-enoyl-CoA isomerase: EHHADH; enoyl-CoA hydratase / long-chain 3-hydroxyacyl-CoA dehydrogenase: HADHA (121336465).
* (S)-2-Methylbutanoyl-CoA <=> 2-Methylbut-2-enoyl-CoA. (S)-2-Methylbutanoyl-CoA + Acceptor <=> 2-Methylbut-2-enoyl-CoA + Reduced acceptor (R03172, EC 1.3.8.1, 1.3.8.5, 1.3.8.7). Catalysed by butyryl-CoA dehydrogenase: ACADS; acyl-CoA dehydrogenase: ACADM, 121334888; short-chain 2-methylacyl-CoA dehydrogenase: ACADSB.
* Links (S)-2-Methylbutanoyl-CoA and CoA. (S)-2-Methylbutanoyl-CoA + Enzyme N6-(dihydrolipoyl)lysine <=> CoA + [Dihydrolipoyllysine-residue (2-methylpropanoyl)transferase] S-(2-methylbutanoyl)dihydrolipoyllysine (R03174, EC 2.3.1.168). Catalysed by 2-oxoisovalerate dehydrogenase E2 component (dihydrolipoyl transacylase): DBT (121344971).
* Lathosterol <=> 5alpha-Cholest-8-en-3beta-ol (R03353, EC 5.3.3.5). Catalysed by cholestenol Delta-isomerase: 121342048.
* Calcidiol <=> Vitamin D3. Calcidiol + [Oxidized NADPH---hemoprotein reductase] + H2O <=> Vitamin D3 + [Reduced NADPH---hemoprotein reductase] + Oxygen (R03611, EC 1.14.14.24). Catalysed by vitamin D 25-hydroxylase: 121341489.
* 5-Phosphoribosylamine <=> 5'-Phosphoribosylglycinamide. ATP + 5-Phosphoribosylamine + Glycine <=> ADP + Orthophosphate + 5'-Phosphoribosylglycinamide (R04144, EC 6.3.4.13). Catalysed by phosphoribosylamine--glycine ligase / phosphoribosylglycinamide formyltransferase / phosphoribosylformylglycinamidine cyclo-ligase: 121334741, GART (121334747).
* 5'-Phosphoribosylglycinamide <=> 5'-Phosphoribosyl-N-formylglycinamide. 10-Formyltetrahydrofolate + 5'-Phosphoribosylglycinamide <=> Tetrahydrofolate + 5'-Phosphoribosyl-N-formylglycinamide (R04325, EC 2.1.2.2). Catalysed by phosphoribosylamine--glycine ligase / phosphoribosylglycinamide formyltransferase / phosphoribosylformylglycinamidine cyclo-ligase: 121334741, GART.
* 2-(Formamido)-N1-(5'-phosphoribosyl)acetamidine <=> Aminoimidazole ribotide. ATP + 2-(Formamido)-N1-(5'-phosphoribosyl)acetamidine <=> ADP + Orthophosphate + Aminoimidazole ribotide (R04208, EC 6.3.3.1). Catalysed by phosphoribosylamine--glycine ligase / phosphoribosylglycinamide formyltransferase / phosphoribosylformylglycinamidine cyclo-ligase: 121334741, GART.
* 1-(5-Phospho-D-ribosyl)-5-amino-4-imidazolecarboxylate <=> Aminoimidazole ribotide. 1-(5-Phospho-D-ribosyl)-5-amino-4-imidazolecarboxylate <=> Aminoimidazole ribotide + CO2 (R04209, EC 4.1.1.21). Catalysed by phosphoribosylaminoimidazole carboxylase / phosphoribosylaminoimidazole-succinocarboxamide synthase: PAICS (121335133).
* 1-(5-Phospho-D-ribosyl)-5-amino-4-imidazolecarboxylate <=> 1-(5'-Phosphoribosyl)-5-amino-4-(N-succinocarboxamide)-imidazole. ATP + 1-(5-Phospho-D-ribosyl)-5-amino-4-imidazolecarboxylate + L-Aspartate <=> ADP + Orthophosphate + 1-(5'-Phosphoribosyl)-5-amino-4-(N-succinocarboxamide)-imidazole (R04591, EC 6.3.2.6). Catalysed by phosphoribosylaminoimidazole carboxylase / phosphoribosylaminoimidazole-succinocarboxamide synthase: PAICS.
* 1-(5'-Phosphoribosyl)-5-amino-4-(N-succinocarboxamide)-imidazole <=> 1-(5'-Phosphoribosyl)-5-amino-4-imidazolecarboxamide. 1-(5'-Phosphoribosyl)-5-amino-4-(N-succinocarboxamide)-imidazole <=> Fumarate + 1-(5'-Phosphoribosyl)-5-amino-4-imidazolecarboxamide (R04559, EC 4.3.2.2). Catalysed by adenylosuccinate lyase: ADSL (121342461).
* 1-(5'-Phosphoribosyl)-5-amino-4-imidazolecarboxamide <=> 1-(5'-Phosphoribosyl)-5-formamido-4-imidazolecarboxamide. 10-Formyltetrahydrofolate + 1-(5'-Phosphoribosyl)-5-amino-4-imidazolecarboxamide <=> Tetrahydrofolate + 1-(5'-Phosphoribosyl)-5-formamido-4-imidazolecarboxamide (R04560, EC 2.1.2.3). Catalysed by phosphoribosylaminoimidazolecarboxamide formyltransferase / IMP cyclohydrolase: ATIC.
* (2S,3S)-3-Hydroxy-2-methylbutanoyl-CoA <=> 2-Methylacetoacetyl-CoA. (2S,3S)-3-Hydroxy-2-methylbutanoyl-CoA + NAD+ <=> 2-Methylacetoacetyl-CoA + NADH + H+ (R04203, EC 1.1.1.178, 1.1.1.35). Catalysed by 3-hydroxyacyl-CoA dehydrogenase: HADH; enoyl-CoA hydratase / 3-hydroxyacyl-CoA dehydrogenase / 3,2-trans-enoyl-CoA isomerase: EHHADH; 3-hydroxyacyl-CoA dehydrogenase / 3-hydroxy-2-methylbutyryl-CoA dehydrogenase: HSD17B10 (121340067).
* (2S,3S)-3-Hydroxy-2-methylbutanoyl-CoA <=> 2-Methylbut-2-enoyl-CoA. (2S,3S)-3-Hydroxy-2-methylbutanoyl-CoA <=> 2-Methylbut-2-enoyl-CoA + H2O (R04204, EC 4.2.1.17). Catalysed by enoyl-CoA hydratase: ECHS1; enoyl-CoA hydratase / 3-hydroxyacyl-CoA dehydrogenase / 3,2-trans-enoyl-CoA isomerase: EHHADH; enoyl-CoA hydratase / long-chain 3-hydroxyacyl-CoA dehydrogenase: HADHA.
* Lathosterol <=> 7-Dehydrocholesterol. Lathosterol + 2 Ferrocytochrome b5 + Oxygen + 2 H+ <=> 7-Dehydrocholesterol + 2 Ferricytochrome b5 + 2 H2O (R07215, EC 1.14.19.20). Catalysed by Delta7-sterol 5-desaturase: SC5D.
* 1,7-Dimethylxanthine <=> 5-Acetylamino-6-formylamino-3-methyluracil (R07940, EC 2.3.1.5). Catalysed by arylamine N-acetyltransferase: 121334052, 121334053, 121334054.
* 1,7-Dimethylxanthine <=> 1,7-Dimethyluric acid. 1,7-Dimethylxanthine + Oxygen + H2O <=> 1,7-Dimethyluric acid + Hydrogen peroxide (R07977, EC 1.17.3.2). Catalysed by xanthine dehydrogenase/oxidase: XDH (121346920).
* alpha-D-Glucose <=> alpha-D-Glucose 6-phosphate. alpha-D-Glucose + ADP <=> alpha-D-Glucose 6-phosphate + AMP (R09085, EC 2.7.1.147). Catalysed by ADP-dependent glucokinase: ADPGK.
* Very-long-chain (3R)-3-hydroxyacyl-CoA <=> Very-long-chain 3-oxoacyl-CoA. Very-long-chain (3R)-3-hydroxyacyl-CoA + NADP+ <=> Very-long-chain 3-oxoacyl-CoA + NADPH + H+ (R10826, EC 1.1.1.330). Catalysed by 17beta-estradiol 17-dehydrogenase / very-long-chain 3-oxoacyl-CoA reductase: HSD17B12 (121332687).
* Very-long-chain (3R)-3-hydroxyacyl-CoA <=> Very-long-chain trans-2,3-dehydroacyl-CoA. Very-long-chain (3R)-3-hydroxyacyl-CoA <=> Very-long-chain trans-2,3-dehydroacyl-CoA + H2O (R10827, EC 4.2.1.134). Catalysed by very-long-chain (3R)-3-hydroxyacyl-CoA dehydratase: HACD4 (121333054), HACD1 (121337987), HACD2 (121337996), HACD3 (121343439).
* Very-long-chain trans-2,3-dehydroacyl-CoA <=> Very-long-chain acyl-CoA. Very-long-chain acyl-CoA + NADP+ <=> Very-long-chain trans-2,3-dehydroacyl-CoA + NADPH + H+ (R10828, EC 1.3.1.93). Catalysed by very-long-chain enoyl-CoA reductase: 121339181, 121345143.
* UDP-glucose <=> D-Glucose 1-phosphate. UDP-glucose + H2O <=> UMP + D-Glucose 1-phosphate (R00287, EC 3.6.1.9). Catalysed by ectonucleotide pyrophosphatase/phosphodiesterase family member 1/3: ENPP1 (121346187), ENPP3 (121346188).
* UDP-glucose <=> D-Glucose 1-phosphate. UTP + D-Glucose 1-phosphate <=> Diphosphate + UDP-glucose (R00289, EC 2.7.7.9). Catalysed by UTP--glucose-1-phosphate uridylyltransferase: UGP2 (121335908).
* UDP-glucose <=> Amylose. UDP-glucose + Amylose <=> UDP + Amylose (R00292, EC 2.4.1.11). Catalysed by glycogen synthase: GYS2 (121332065); glycogenin: GYG1 (121336481), GYG2 (121345338).
* D-Fructose <=> D-Fructose 6-phosphate. ATP + D-Fructose <=> ADP + D-Fructose 6-phosphate (R00760, EC 2.7.1.1). Catalysed by hexokinase: HK3, 121346662, 121348091, 121348092.
* Sucrose <=> D-Fructose. Sucrose + H2O <=> D-Fructose + D-Glucose (R00801, EC 3.2.1.20). Catalysed by alpha-glucosidase: 121336306; maltase-glucoamylase: SI (121336533); lysosomal alpha-glucosidase: 121334628, GAA (121338449); neutral alpha-glucosidase C: GANC (121344241).
* (S)-3-Methyl-2-oxopentanoic acid + Enzyme N6-(lipoyl)lysine <=> [Dihydrolipoyllysine-residue (2-methylpropanoyl)transferase] S-(2-methylbutanoyl)dihydrolipoyllysine + CO2 (R04225, EC 1.2.4.4). Catalysed by 2-oxoisovalerate dehydrogenase E1 component subunit beta: BCKDHB (121340017).
* Episterol + 2 Ferrocytochrome b5 + Oxygen + 2 H+ <=> 5,7,24(28)-Ergostatrienol + 2 Ferricytochrome b5 + 2 H2O (R07505). Catalysed by Delta7-sterol 5-desaturase: SC5D.
* Enzyme N6-(dihydrolipoyl)lysine + NAD+ <=> Enzyme N6-(lipoyl)lysine + NADH + H+ (R07618, EC 1.8.1.4). Catalysed by dihydrolipoyl dehydrogenase: DLD.

## Other genes on the map
* PDHX (121344838): dihydrolipoamide dehydrogenase-binding protein of pyruvate dehydrogenase complex [K13997]
* BPNT2 (121340191): Golgi-resident adenosine 3',5'-bisphosphate 3'-phosphatase [K15759; EC 3.1.3.7]

## Modules complete in this genome
* C10-C20 isoprenoid biosynthesis, non-plant eukaryotes (M00367)
* C5 isoprenoid biosynthesis, mevalonate pathway (M00095)
* Heme biosynthesis, animals and fungi, glycine => heme (M00868)
